1295140.4 (emmamglass/PATHGENN): Pyrimidine metabolism
Organism: Haemophilus influenzae CGSHiCZ412602
67 reactions and 42 genes.
The model file names no subsystems; reactions are grouped by the subsystem or pathway that their identifiers have in BiGG, VMH, KEGG or MetaCyc, so a group may be only a fragment of its pathway.
The model names genes by KEGG entries, such as hic:NTHIC486_01281. These are probably homologs, not this organism's own genes.

reaction | equation | compartment | EC | gene rule | PMID
rxn16149_c: 3-Hydroxypropionate:Nadp+ Oxidoreductase | Hydracrylic acid + NADP ⇌ 3-Oxopropanoate + NADPH + H+ | cytosol | 1.1.1.-, 1.1.1.298 | hic:NTHIC486_01281 | -
rxn27766_c: Cytidylate Kinase | ATP + CMP + H+ ⇌ CDP + ADP | cytosol | 2.7.4.14, 2.7.4.25 | hiq:CGSHiGG_01910 or hic:NTHIC486_01438 | -
rxn30430_c: 2'-Deoxycytidine diphosphate:oxidized-thioredoxin 2'-oxidoreductase | CDP + trdrd ⇌ H2O + dCDP + trdox | cytosol | 1.17.4.1 | hia:H733_0825 or hin:HI1660 | -
rxn01705_c: dCTP:cytidine 5'-phosphotransferase | dCTP + Cytidine ⇌ dCDP + CMP + H+ | cytosol | 2.7.1.48 | hia:H733_0016 or abat:CFX1CAM_0174 | -
rxn01674_c: dCTP:uridine 5'-phosphotransferase | Uridine + dCTP ⇌ H+ + UMP + dCDP | cytosol | 2.7.1.48 | hia:H733_0016 or abat:CFX1CAM_0174 | -
rxn00715_c: ITP:uridine 5'-phosphotransferase | ITP + Uridine ⇌ IDP + UMP + H+ | cytosol | 2.7.1.48 | hia:H733_0016 or abat:CFX1CAM_0174 | -
rxn00707_c: ITP:cytidine 5'-phosphotransferase | ITP + Cytidine ⇌ CMP + H+ + IDP | cytosol | 2.7.1.48 | hia:H733_0016 or abat:CFX1CAM_0174 | -
rxn01679_c: dUTP:uridine 5'-phosphotransferase | dUTP + Uridine ⇌ dUDP + H+ + UMP | cytosol | 2.7.1.48 | hia:H733_0016 or abat:CFX1CAM_0174 | -
rxn01370_c: dGTP:uridine 5'-phosphotransferase | dGTP + Uridine ⇌ dGDP + H+ + UMP | cytosol | 2.7.1.48 | hia:H733_0016 or abat:CFX1CAM_0174 | -
rxn38833_c: GTP:uridine 5'-phosphotransferase | GTP + Uridine ⇌ GDP + H+ + UMP | cytosol | 2.7.1.48 | hia:H733_0016 or abat:CFX1CAM_0174 | -
rxn00712_c: UTP:uridine 5'-phosphotransferase | UTP + Uridine ⇌ UDP + H+ + UMP | cytosol | 2.7.1.48 | hia:H733_0016 or abat:CFX1CAM_0174 | -
rxn01516_c: dTTP:uridine 5'-phosphotransferase | Uridine + TTP ⇌ H+ + UMP + dTDP | cytosol | 2.7.1.48 | hia:H733_0016 or abat:CFX1CAM_0174 | -
rxn38831_c: ATP:uridine 5'-phosphotransferase | ATP + Uridine ⇌ ADP + H+ + UMP | cytosol | 2.7.1.48 | hia:H733_0016 or abat:CFX1CAM_0174 | -
rxn01129_c: dATP:uridine 5'-phosphotransferase | dATP + Uridine ⇌ H+ + UMP + dADP | cytosol | 2.7.1.48 | hia:H733_0016 or abat:CFX1CAM_0174 | -
rxn32095_c: Ump Kinase | ATP + H+ + UMP ⇌ ADP + UDP | cytosol | 2.7.4.14, 2.7.4.22, 2.7.4.4 | hiq:CGSHiGG_01910 or hiq:CGSHiGG_08955 or hic:NTHIC486_01438 | -
rxn31059_c: Rxnqt-4150 | H2O + UMP → Phosphate + Uridine | cytosol | 3.1.3.5 | hia:H733_0600 or hiw:NTHI477_00146 or hit:NTHI0303 or bana:BARAN1_0251 or vne:CFK40_00060 | -
rxn33463_c: Cytidine Deaminase | H2O + H+ + Cytidine ⇌ NH3 + Uridine | cytosol | 3.5.4.5 | hia:H733_1105 or dau:Daud_2046 | -
rxn01366_c: Uridine:Phosphate Alpha-D-Ribosyltransferase | Phosphate + Uridine ⇌ Uracil + Ribose 1-phosphate | cytosol | 2.4.2.2, 2.4.2.3 | hia:H733_0176 | -
rxn01799_c: deoxyuridine:orthophosphate 2-deoxy-D-ribosyltransferase | Phosphate + Deoxyuridine ⇌ Uracil + deoxyribose-1-phosphate | cytosol | 2.4.2.1, 2.4.2.23, 2.4.2.3 | hia:H733_0176 or hia:H733_0400 | -
rxn00719_c: 5,6-Dihydrouracil:NAD+ oxidoreductase | Hydrouracil + NAD ⇌ NADH + H+ + Uracil | cytosol | 1.3.1.1 | abri:DFR85_02865 | -
rxn29942_c: UMP diphosphorylase | Uracil + PRPP → PPi + H+ + UMP | cytosol | 2.4.2.9 | hia:H733_0351 or hin:HI1228 | -
rxn01128_c: dATP:cytidine 5'-phosphotransferase | dATP + Cytidine ⇌ dADP + CMP + H+ | cytosol | 2.7.1.48 | hia:H733_0016 or abat:CFX1CAM_0174 | -
rxn01515_c: dTTP:cytidine 5'-phosphotransferase | TTP + Cytidine ⇌ dTDP + CMP + H+ | cytosol | 2.7.1.48 | hia:H733_0016 or abat:CFX1CAM_0174 | -
rxn32898_c: Dtdp Phosphotransferase | ATP + dTDP ⇌ ADP + TTP | cytosol | 2.7.4.6 | hia:H733_1569 | -
rxn33672_c: Thymidylate Kinase | ATP + H+ + dTMP ⇌ ADP + dTDP | cytosol | 2.7.4.12, 2.7.4.13, 2.7.4.9 | hia:H733_0348 | -
rxn01510_c: dGTP:cytidine 5'-phosphotransferase | dGTP + Cytidine ⇌ CMP + H+ + dGDP | cytosol | 2.7.1.48 | hia:H733_0016 or abat:CFX1CAM_0174 | -
rxn01706_c: dUTP:cytidine 5'-phosphotransferase | dUTP + Cytidine ⇌ CMP + H+ + dUDP | cytosol | 2.7.1.48 | hia:H733_0016 or abat:CFX1CAM_0174 | -
rxn30431_c: 2'-Deoxyuridine 5'-diphosphate:oxidized-thioredoxin | UDP + trdrd ⇌ H2O + dUDP + trdox | cytosol | 1.17.4.1 | hia:H733_0825 or hin:HI1660 | -
rxn33340_c: Dudp Phosphotransferase | ATP + dUDP ⇌ ADP + dUTP | cytosol | 2.7.4.6 | hia:H733_1569 | -
rxn32257_c: Dutp Pyrophosphatase | H2O + dUTP → dUMP + PPi + 2 H+ | cytosol | 3.6.1.19, 3.6.1.23 | hia:H733_0154 or cst:CLOST_0588 or hin:HI0954 | -
rxn29956_c: 5'-Nucleotidase (Dump) | H2O + dUMP → Phosphate + Deoxyuridine | cytosol | 3.1.3.5 | hia:H733_0600 or hiw:NTHI477_00146 or hit:NTHI0303 or bana:BARAN1_0251 or vne:CFK40_00060 | -
rxn01800_c: Deoxycytidine aminohydrolase | Deoxycytidine + H2O + H+ ⇌ Deoxyuridine + NH3 | cytosol | 3.5.4.14, 3.5.4.5 | hia:H733_1105 or dau:Daud_2046 | -
rxn01518_c: ATP:deoxyuridine 5'-phosphotransferase | ATP + Deoxyuridine ⇌ ADP + H+ + dUMP | cytosol | 2.7.1.21 | hia:H733_0411 | -
rxn32556_c: 5,10-Methylenetetrahydrofolate:dUMP C-methyltransferase | 5-10-Methylenetetrahydrofolate + dUMP → dTMP + Dihydrofolate | cytosol | 2.1.1.45 | hia:H733_1539 | -
rxn29955_c: 5'-nucleotidase (dTMP) | dTMP + H2O → Thymidine + Phosphate | cytosol | 3.1.3.35, 3.1.3.5 | hia:H733_0600 or hiw:NTHI477_00146 or hit:NTHI0303 or bana:BARAN1_0251 or vne:CFK40_00060 | -
rxn01143_c: ATP:thymidine 5'-phosphotransferase | Thymidine + ATP ⇌ dTMP + ADP + H+ | cytosol | 2.7.1.21 | hia:H733_0411 | -
rxn30447_c: ATP:dUMP phosphotransferase | ATP + H+ + dUMP ⇌ ADP + dUDP | cytosol | 2.7.4.4, 2.7.4.9 | hia:H733_0348 | -
rxn32567_c: Dctp Deaminase | H2O + H+ + dCTP ⇌ NH3 + dUTP | cytosol | 3.5.4.13 | hia:H733_0017 | -
rxn32758_c: Thioredoxin Reductase (Nadph) | NADPH + H+ + trdox ⇌ NADP + trdrd | cytosol | 1.6.4.5, 1.8.1.9 | hia:H733_1297 or halr:EFA46_010485 or nge:Natgr_3698 or goq:ACH46_10195 | -
rxn28376_c: Cytidylate Kinase | dCMP + ATP + H+ ⇌ ADP + dCDP | cytosol | 2.7.4.14, 2.7.4.25 | hiq:CGSHiGG_01910 or hic:NTHIC486_01438 | -
rxn32308_c: Dcdp Phosphotransferase | ATP + dCDP ⇌ ADP + dCTP | cytosol | 2.7.4.6 | hia:H733_1569 | -
rxn32981_c: ATP:CDP phosphotransferase | ATP + CDP ⇌ ADP + CTP | cytosol | 2.7.4.6 | hia:H733_1569 | -
rxn00367_c: Ctp Diphosphohydrolase (Diphosphate-Forming) | CTP + H2O → PPi + CMP + 2 H+ | cytosol | 3.6.1.-, 3.6.1.65, 3.6.1.8 | hia:H733_0352 | -
rxn00407_c: CTP aminohydrolase | H2O + CTP + H+ ⇌ NH3 + UTP | cytosol | 3.5.4.13 | hia:H733_0017 | -
rxn00368_c: UTP:cytidine 5'-phosphotransferase | UTP + Cytidine ⇌ UDP + CMP + H+ | cytosol | 2.7.1.48 | hia:H733_0016 or abat:CFX1CAM_0174 | -
rxn33242_c: CTP synthase | H2O + ATP + L-Glutamine + UTP → CTP + ADP + Phosphate + L-Glutamate + 2 H+ | cytosol | 6.3.4.2 | hie:R2846_1262 or hhm:BN341_18130 | -
rxn32058_c: Utp:Ammonia Ligase (Adp-Forming) | ATP + NH3 + UTP → ADP + Phosphate + CTP + 2 H+ | cytosol | 6.3.4.2 | hie:R2846_1262 or hhm:BN341_18130 | -
rxn33550_c: ATP:UDP phosphotransferase | ATP + UDP ⇌ ADP + UTP | cytosol | 2.7.4.6 | hia:H733_1569 | -
rxn00463_c: Uridine triphosphate pyrophosphohydrolase | H2O + UTP → PPi + 2 H+ + UMP | cytosol | 3.6.1.19, 3.6.1.8 | hia:H733_0352 | -
rxn01361_c: (S)-Dihydroorotate:Nad+ Oxidoreductase | S-Dihydroorotate + NAD ⇌ Orotate + NADH + H+ | cytosol | 1.3.1.14, 1.3.3.2 | tac:Ta0404 | -
rxn38243_c: OPRT | Orotidylic acid + PPi + H+ ⇌ PRPP + Orotate | cytosol | 2.4.2.10 | hin:HI0272 | -
rxn31423_c: (S)-dihydroorotate:quinone oxidoreductase | S-Dihydroorotate + Chinone ⇌ Orotate + Quinol | cytosol | 1.3.5.2 | hia:H733_1053 | -
rxn38060_c: CARBPSYN-RXN | L-Glutamine + H2O + 2 ATP + H2CO3 → Carbamoylphosphate + 2 ADP + Phosphate + L-Glutamate + 2 H+ | cytosol | 6.3.5.5 | haxi:HAALTHF_04080n | -
rxn00107_c: Atp:2'-Deoxy-5-Hydroxymethylcytidine-5'-Diphosphate Phosphotransferase | 2'-Deoxy-5-hydroxymethylcytidine-5'-diphosphate + ATP ⇌ 2'-Deoxy-5-hydroxymethylcytidine-5'-triphosphate + ADP | cytosol | 2.7.4.6 | hia:H733_1569 | -
rxn29952_c: 5'-Nucleotidase (Dcmp) | H2O + dCMP → Phosphate + Deoxycytidine | cytosol | 3.1.3.-, 3.1.3.5 | hia:H733_0600 or hiw:NTHI477_00146 or hit:NTHI0303 or bana:BARAN1_0251 or vne:CFK40_00060 | -
rxn32982_c: Cytidine-5'-Monophosphate Phosphohydrolase | H2O + CMP → Phosphate + Cytidine | cytosol | 3.1.3.5, 3.1.3.91 | hia:H733_0600 or hiw:NTHI477_00146 or hit:NTHI0303 or bana:BARAN1_0251 or vne:CFK40_00060 | -
rxn00365_c: ATP:cytidine 5'-phosphotransferase | ATP + Cytidine ⇌ ADP + CMP + H+ | cytosol | 2.7.1.-, 2.7.1.213, 2.7.1.48 | hia:H733_0016 or abat:CFX1CAM_0174 | -
rxn00369_c: GTP:cytidine 5'-phosphotransferase | GTP + Cytidine ⇌ GDP + CMP + H+ | cytosol | 2.7.1.-, 2.7.1.48 | hia:H733_0016 or abat:CFX1CAM_0174 | -
rxn01027_c: 5,6-Dihydrothymine:NAD+ oxidoreductase | Dihydrothymine + NAD ⇌ Thymine + NADH + H+ | cytosol | 1.3.1.1 | abri:DFR85_02865 | -
rxn01025_c: 5-Methylcytosine aminohydrolase | 5-Methylcytosine + H2O + H+ ⇌ Thymine + NH3 | cytosol | 3.5.4.1 | bbay:A4V04_06110 | -
rxn29978_c: Udpglucose Pyrophosphohydrolase | H2O + UDP-glucose → 2 H+ + Glucose-1-phosphate + UMP | cytosol | 3.6.1.45, 3.6.1.8, 3.6.1.9 | hia:H733_0352 | -
rxn00717_c: Cytosine aminohydrolase | Cytosine + H2O + H+ → NH3 + Uracil | cytosol | 3.5.4.1 | bbay:A4V04_06110 | -
rxn19341_c: 2',3'-Cyclic UMP 3'-nucleotidohydrolase | 2',3'-Cyclic UMP + H2O ⇌ 3'-UMP + H+ | cytosol | 3.1.4.16 | hia:H733_0469 or vne:CFK40_00060 | -
rxn17767_c: 3'-nucleotidase (3'-UMP) | H2O + 3'-UMP → Phosphate + Uridine | cytosol | 3.1.3.6 | hia:H733_0469 or vne:CFK40_00060 | -
rxn19340_c: 2',3'-Cyclic CMP 3'-nucleotidohydrolase | 2',3'-Cyclic CMP + H2O ⇌ 3'-CMP + H+ | cytosol | 3.1.4.16 | hia:H733_0469 or vne:CFK40_00060 | -
rxn17766_c: 3'-nucleotidase (3'-cMP) | H2O + 3'-CMP → Phosphate + Cytidine | cytosol | 3.1.3.6 | hia:H733_0469 or vne:CFK40_00060 | -
rxn38244_c: ODCase | H+ + Orotidylic acid → CO2 + UMP | cytosol | 4.1.1.23 | hia:H733_0843 | -

Genes: hia:H733_1297, halr:EFA46_010485, nge:Natgr_3698, goq:ACH46_10195, hic:NTHIC486_01281, hia:H733_0016, abat:CFX1CAM_0174, hiq:CGSHiGG_01910, hic:NTHIC486_01438, hiq:CGSHiGG_08955, hia:H733_1105, dau:Daud_2046, tac:Ta0404, hia:H733_0825, hin:HI1660, hia:H733_0154, cst:CLOST_0588, hin:HI0954, haxi:HAALTHF_04080n, hin:HI0272, hia:H733_0176, hia:H733_0400, hie:R2846_1262, hhm:BN341_18130, hia:H733_1569, hia:H733_1053, hia:H733_0600, hiw:NTHI477_00146, hit:NTHI0303, bana:BARAN1_0251, vne:CFK40_00060, hia:H733_1539, abri:DFR85_02865, hia:H733_0352, hia:H733_0348, hia:H733_0351, hin:HI1228, bbay:A4V04_06110, hia:H733_0411, hia:H733_0469, hia:H733_0017, hia:H733_0843